One subsystem of AGORA2 Enterococcus faecium UAA724, a genome-scale metabolic model of Enterococcus faecium UAA724, version 2.01: 12 reactions and 4 genes.

reaction | equation | compartment | EC | gene rule | PMID
1-deoxy-D-xylulose 5-phosphate synthase | Glyceraldehyde 3-phosphate + H+ + Pyruvate -> CO2 + 1-deoxy-D-xylulose 5-phosphate | cytosol | 4.1.3.37 | 1157462.3.1734.peg | -
1-deoxy-D-xylulose reductoisomerase | 1-deoxy-D-xylulose 5-phosphate + H+ + NADPH -> 2-C-methyl-D-erythritol 4-phosphate + NADP+ | cytosol | 1.1.1.267 | - | -
2-C-methyl-D-erythritol 4-phosphate cytidylyltransferase | 2-C-methyl-D-erythritol 4-phosphate + CTP + H+ -> 4-(cytidine 5-diphospho)-2-C-methyl-D-erythritol + Diphosphate | cytosol | 2.7.7.60 | - | -
4-(cytidine 5-diphospho)-2-C-methyl-D-erythritol kinase | 4-(cytidine 5-diphospho)-2-C-methyl-D-erythritol + ATP -> 2-phospho-4-(cytidine 5-diphospho)-2-C-methyl-D-erythritol + ADP + H+ | cytosol | 2.7.1.148 | SKI_RS12030 | -
2-C-methyl-D-erythritol 2,4-cyclodiphosphate synthase | 2-phospho-4-(cytidine 5-diphospho)-2-C-methyl-D-erythritol -> 2-C-methyl-D-erythritol 2,4-cyclodiphosphate + CMP | cytosol | 4.6.1.12 | - | -
2C-methyl-D-erythritol 2,4 cyclodiphosphate dehydratase | 2-C-methyl-D-erythritol 2,4-cyclodiphosphate + NADH -> 1-hydroxy-2-methyl-2-(E)-butenyl 4-diphosphate + H2O + NAD+ | cytosol | 1.17.7.1 | - | -
1-hydroxy-2-methyl-2-(E)-butenyl 4-diphosphate reductase (dmpp) | 1-hydroxy-2-methyl-2-(E)-butenyl 4-diphosphate + H+ + NADH -> Dimethylallyl diphosphate + H2O + NAD+ | cytosol | 1.17.1.2 | - | -
geranylgeranyltranstransferase | 2-trans,6-trans,10-trans-geranylgeranyl diphosphate(3-) + Isopentenyl diphosphate -> all-trans-Pentaprenyl diphosphate + Diphosphate | cytosol | 2.5.1.81 | SKI_RS11570 or SKI_RS11565 | -
trans-pentaprenyltranstransferase | Isopentenyl diphosphate + all-trans-Pentaprenyl diphosphate -> all-trans-Hexaprenyl diphosphate + Diphosphate | cytosol | 2.5.1.90 | SKI_RS11570 or SKI_RS11565 | -
trans-hexaprenyltranstransferase | all-trans-Hexaprenyl diphosphate + Isopentenyl diphosphate -> all-trans-Heptaprenyl diphosphate + Diphosphate | cytosol | 2.5.1.30 | SKI_RS11570 and SKI_RS11565 | -
all-trans-Heptaprenyltransferase | all-trans-Heptaprenyl diphosphate + Isopentenyl diphosphate -> all-trans-Octaprenyl diphosphate + Diphosphate | cytosol | 2.5.1.90 | - | -
prenyl transferase | Farnesyl diphosphate + 4 Isopentenyl diphosphate -> all-trans-Heptaprenyl diphosphate + 4 Diphosphate | cytosol | 2.5.1.30 | - | -

Subsystem: Terpenoid backbone biosynthesis